856.21 (emmamglass/Bacterial_Pathogens_GENRE_Database): Phenylalanine metabolism
Organism: Fusobacterium varium
9 reactions and 28 genes.
The model file names no subsystems; reactions are grouped by the subsystem or pathway that their identifiers have in BiGG, VMH, KEGG or MetaCyc, so a group may be only a fragment of its pathway.
Identifiers like bapi:BBC0122_000750 are KEGG genes, often of other species, which seem to stand in for this genome's matching genes.

1. N-Benzoylglycine amidohydrolase, EC 3.5.1.32
   Hippurate + H2O <=> Benzoate + Glycine  (cytosol)
   Genes: bapi:BBC0122_000750 or ngl:RG1141_PA11540 or dts:BI380_06070 or nen:NCHU2750_35540 or lih:L63ED372_00702 or hee:hmeg3_03890 or pke:DLD99_12650 or lap:ACP90_08685 or alf:CFBP5473_01415 or aak:AA2016_6286 or pkc:PKB_3307 or rhf:EUB48_13710 or ngg:RG540_CH38170

2. 2-phenylacetamide amidohydrolase, EC 3.5.1.4
   2-Phenylacetamide + H2O + H+ <=> NH3 + PACT  (cytosol)
   Genes: vei:Veis_0353 or lagg:B0E33_10030 or ful:C4N20_07140

3. Phenylacetate-Coa Ligase, EC 6.2.1.30
   PACT + ATP + CoA => Phenylacetyl-CoA + PPi + AMP + 2 H+  (cytosol)
   Genes: dba:Dbac_1405 or dov:DSCO28_35770 or dwd:DSCW_47150

4. Caffeoyl-CoA O-methyltransferase, EC 2.1.1.104
   S-Adenosyl-L-methionine + Caffeoyl-CoA <=> S-Adenosyl-homocysteine + Feruloyl-CoA + H+  (cytosol)
   Genes: fnu:FN0314

5. Acetaldehyde Dehydrogenase (Acetylating), EC 1.2.1.10
   Acetaldehyde + NAD + CoA <=> NADH + Acetyl-CoA + H+  (cytosol)
   Genes: cno:NT01CX_0488

6. 3-Hydroxyadipyl-Coa Dehydrogenase, EC 1.1.1.157, 1.1.1.35
   (3S)-3-Hydroxyadipyl-CoA + NAD <=> 3-Oxoadipyl-CoA + NADH + H+  (cytosol)
   Genes: fva:FV113G1_31100 or fva:FV113G1_11870

7. Phenylalanine Transaminase, EC 2.6.1.1, 2.6.1.5, 2.6.1.57
   L-Glutamate + Phenylpyruvate <=> 2-Oxoglutarate + L-Phenylalanine  (cytosol)
   Genes: mdv:C5Q96_00430 or fva:FV113G1_13880 or eat:EAT1b_3021 or fva:FV113G1_10970

8. trans-Cinnamate,NADH:oxygen oxidoreductase (2,3-hydroxylating), EC 1.14.12.19
   (E)-Cinnamate + NADH + O2 + H+ => cis-3-(3-Carboxyethenyl)-3,5-cyclohexadiene-1,2-diol + NAD  (cytosol)
   Genes: tro:trd_A0838

9. 3-phenylpropanoate,NADH:oxygen oxidoreductase (2,3-hydroxylating), EC 1.14.12.19
   Phenylpropanoate + NADH + O2 + H+ => cis-3-(3-carboxyethyl)-3,5-cyclohexadiene-1,2-diol + NAD  (cytosol)
   Genes: tro:trd_A0838

Genes: dba:Dbac_1405, dov:DSCO28_35770, dwd:DSCW_47150, bapi:BBC0122_000750, ngl:RG1141_PA11540, dts:BI380_06070, nen:NCHU2750_35540, lih:L63ED372_00702, hee:hmeg3_03890, pke:DLD99_12650, lap:ACP90_08685, alf:CFBP5473_01415, aak:AA2016_6286, pkc:PKB_3307, rhf:EUB48_13710, ngg:RG540_CH38170, vei:Veis_0353, lagg:B0E33_10030, ful:C4N20_07140, fnu:FN0314, cno:NT01CX_0488, fva:FV113G1_31100, fva:FV113G1_11870, mdv:C5Q96_00430, fva:FV113G1_13880, eat:EAT1b_3021, fva:FV113G1_10970, tro:trd_A0838